A KEGG organism pathway
Organism: Listeria ivanovii subsp. londoniensis WSLC 30167 (Prokaryotes > Bacteria > Bacilli > Listeria)
Projected from a reference pathway through KEGG orthologs, so not all of it need apply to this organism.

Reaction sequence 1:
1. beta-D-Glucose 6-phosphate => D-Glucono-1,5-lactone 6-phosphate. beta-D-Glucose 6-phosphate + NADP+ <=> D-Glucono-1,5-lactone 6-phosphate + NADPH + H+ (R02736, EC 1.1.1.363, 1.1.1.49). Catalysed by glucose-6-phosphate 1-dehydrogenase: JL58_10500. Alternatively: beta-D-Glucose 6-phosphate + NAD+ <=> D-Glucono-1,5-lactone 6-phosphate + NADH + H+ (R10907, EC 1.1.1.363). Catalysed by glucose-6-phosphate 1-dehydrogenase: JL58_10500.
2. D-Glucono-1,5-lactone 6-phosphate => 6-Phospho-D-gluconate. D-Glucono-1,5-lactone 6-phosphate + H2O <=> 6-Phospho-D-gluconate (R02035, EC 3.1.1.31). Catalysed by 6-phosphogluconolactonase: JL58_02665.
3. 6-Phospho-D-gluconate => D-Ribulose 5-phosphate. 6-Phospho-D-gluconate + NADP+ <=> D-Ribulose 5-phosphate + CO2 + NADPH + H+ (R01528, EC 1.1.1.44). Catalysed by 6-phosphogluconate dehydrogenase: JL58_07145. Alternatively: 6-Phospho-D-gluconate + NAD+ <=> D-Ribulose 5-phosphate + CO2 + NADH + H+ (R10221, EC 1.1.1.343). Catalysed by 6-phosphogluconate dehydrogenase: JL58_07145.
4. D-Ribulose 5-phosphate <=> D-Xylulose 5-phosphate (R01529, EC 5.1.3.1). Catalysed by ribulose-phosphate 3-epimerase: JL58_03770, JL58_09675, JL58_13795, JL58_13805.
5. From the product of step 3: D-Ribulose 5-phosphate <=> D-Ribose 5-phosphate. D-Ribose 5-phosphate <=> D-Ribulose 5-phosphate (R01056, EC 5.3.1.6). Catalysed by ribose 5-phosphate isomerase A: JL58_05145; ribose 5-phosphate isomerase B: JL58_01700, JL58_03775, JL58_13810, JL58_13875.
6. D-Ribose 5-phosphate + D-Xylulose 5-phosphate <=> Sedoheptulose 7-phosphate + D-Glyceraldehyde 3-phosphate. Sedoheptulose 7-phosphate + D-Glyceraldehyde 3-phosphate <=> D-Ribose 5-phosphate + D-Xylulose 5-phosphate (R01641, EC 2.2.1.1). Catalysed by transketolase: JL58_01685, JL58_05425, JL58_05430, JL58_06795, JL58_13800.
7. Sedoheptulose 7-phosphate + D-Glyceraldehyde 3-phosphate <=> D-Erythrose 4-phosphate + D-Fructose 6-phosphate (R08575, EC 2.2.1.2). Catalysed by transaldolase: JL58_01690, JL58_14465.
8. D-Erythrose 4-phosphate + D-Xylulose 5-phosphate <=> D-Fructose 6-phosphate + D-Glyceraldehyde 3-phosphate. D-Fructose 6-phosphate + D-Glyceraldehyde 3-phosphate <=> D-Erythrose 4-phosphate + D-Xylulose 5-phosphate (R01067, EC 2.2.1.1). Catalysed by transketolase: JL58_01685, JL58_05425, JL58_05430, JL58_06795, JL58_13800.
9. D-Fructose 6-phosphate <=> alpha-D-Glucose 6-phosphate. alpha-D-Glucose 6-phosphate <=> D-Fructose 6-phosphate (R13199, EC 5.3.1.9). Catalysed by glucose-6-phosphate isomerase: JL58_12230.
10. alpha-D-Glucose 6-phosphate <=> beta-D-Glucose 6-phosphate (R02739, EC 5.3.1.9). Catalysed by glucose-6-phosphate isomerase: JL58_12230.

Reaction sequence 2:
1. alpha-D-Glucose => alpha-D-Glucose 6-phosphate. ATP + alpha-D-Glucose <=> ADP + alpha-D-Glucose 6-phosphate (R01786, EC 2.7.1.2). Catalysed by glucokinase: JL58_02490, JL58_06960.
2. alpha-D-Glucose 6-phosphate <=> D-Fructose 6-phosphate. Reaction R13199 (JL58_12230), as in step 9 of reaction sequence 1.
3. D-Fructose 6-phosphate => D-Fructose 1,6-bisphosphate. ATP + D-Fructose 6-phosphate <=> ADP + D-Fructose 1,6-bisphosphate (R00756, EC 2.7.1.11). Catalysed by 6-phosphofructokinase 1: JL58_08230.
4. D-Fructose 1,6-bisphosphate <=> Glycerone phosphate + D-Glyceraldehyde 3-phosphate (R01068, EC 4.1.2.13). Catalysed by fructose-bisphosphate aldolase, class II: JL58_01895, JL58_11345, JL58_11350.
5. Glycerone phosphate <=> D-Glyceraldehyde 3-phosphate. D-Glyceraldehyde 3-phosphate <=> Glycerone phosphate (R01015, EC 5.3.1.1). Catalysed by triosephosphate isomerase (TIM): JL58_01705, tpiA (JL58_12665).
6. D-Glyceraldehyde 3-phosphate <=> 3-Phospho-D-glyceroyl phosphate. D-Glyceraldehyde 3-phosphate + Orthophosphate + NAD+ <=> 3-Phospho-D-glyceroyl phosphate + NADH + H+ (R01061, EC 1.2.1.12). Catalysed by glyceraldehyde 3-phosphate dehydrogenase (phosphorylating): JL58_12675.
7. 3-Phospho-D-glyceroyl phosphate <=> 3-Phospho-D-glycerate. ATP + 3-Phospho-D-glycerate <=> ADP + 3-Phospho-D-glyceroyl phosphate (R01512, EC 2.7.2.3). Catalysed by phosphoglycerate kinase: JL58_12670.
8. 3-Phospho-D-glycerate <=> 2-Phospho-D-glycerate. 2-Phospho-D-glycerate <=> 3-Phospho-D-glycerate (R01518, EC 5.4.2.11, 5.4.2.12). Catalysed by 2,3-bisphosphoglycerate-dependent phosphoglycerate mutase: gpmA (JL58_11695); 2,3-bisphosphoglycerate-independent phosphoglycerate mutase: JL58_12660.
9. 2-Phospho-D-glycerate <=> Phosphoenolpyruvate. 2-Phospho-D-glycerate <=> Phosphoenolpyruvate + H2O (R00658, EC 4.2.1.11). Catalysed by enolase 1/2/3: eno (JL58_12655).
10. Phosphoenolpyruvate => Pyruvate. ATP + Pyruvate <=> ADP + Phosphoenolpyruvate (R00200, EC 2.7.1.40). Catalysed by pyruvate kinase: JL58_08225.

Reaction sequence 3:
1. Glycine + Lipoylprotein <=> [Protein]-S8-aminomethyldihydrolipoyllysine + CO2 (R03425, EC 1.4.4.2). Catalysed by glycine cleavage system P protein (glycine dehydrogenase) subunit 1: JL58_07010; glycine cleavage system P protein (glycine dehydrogenase) subunit 2: JL58_07015.
2. [Protein]-S8-aminomethyldihydrolipoyllysine + Tetrahydrofolate <=> Dihydrolipoylprotein + 5,10-Methylenetetrahydrofolate + Ammonia (R04125, EC 2.1.2.10). Catalysed by glycine cleavage system T protein (aminomethyltransferase): JL58_07005.
3. Dihydrolipoylprotein => Lipoylprotein. Dihydrolipoylprotein + NAD+ <=> Lipoylprotein + NADH + H+ (R03815, EC 1.8.1.4). Catalysed by dihydrolipoyl dehydrogenase: JL58_05540, JL58_07120.
4. From the substrate of step 2: Glycine + Tetrahydrofolate => Ammonia + 5,10-Methylenetetrahydrofolate. Glycine + Tetrahydrofolate + NAD+ <=> 5,10-Methylenetetrahydrofolate + Ammonia + CO2 + NADH + H+ (R01221, EC 1.4.1.27). Catalysed by glycine cleavage system P protein (glycine dehydrogenase) subunit 1: JL58_07010; glycine cleavage system P protein (glycine dehydrogenase) subunit 2: JL58_07015; dihydrolipoyl dehydrogenase: JL58_05540, JL58_07120; glycine cleavage system T protein (aminomethyltransferase): JL58_07005; glycine cleavage system H protein: JL58_12500.

Reaction sequence 4:
1. Oxaloacetate + Acetyl-CoA <=> Citrate. Citrate + CoA <=> Acetyl-CoA + H2O + Oxaloacetate (R00351, EC 2.3.3.5). Catalysed by 2-methylcitrate synthase: JL58_08210.
2. Citrate => Isocitrate. Citrate <=> cis-Aconitate + H2O (R01325, EC 4.2.1.3). Catalysed by aconitate hydratase A / 2-methylisocitrate dehydratase: JL58_08605. Then: Isocitrate <=> cis-Aconitate + H2O (R01900, EC 4.2.1.3). Catalysed by aconitate hydratase A / 2-methylisocitrate dehydratase: JL58_08605. Alternatively: Citrate <=> Isocitrate (R01324, EC 4.2.1.3). Catalysed by aconitate hydratase A / 2-methylisocitrate dehydratase: JL58_08605.
3. Isocitrate => 2-Oxoglutarate. Isocitrate + NADP+ <=> Oxalosuccinate + NADPH + H+ (R01899, EC 1.1.1.42). Catalysed by isocitrate dehydrogenase: JL58_08205. Then: Oxalosuccinate <=> 2-Oxoglutarate + CO2 (R00268, EC 1.1.1.42). Catalysed by isocitrate dehydrogenase: JL58_08205. Alternatively: Isocitrate + NADP+ <=> 2-Oxoglutarate + CO2 + NADPH + H+ (R00267, EC 1.1.1.42). Catalysed by isocitrate dehydrogenase: JL58_08205.

Reaction sequence 5:
1. Pyruvate + Thiamin diphosphate => 2-(alpha-Hydroxyethyl)thiamine diphosphate. Pyruvate + Thiamin diphosphate <=> 2-(alpha-Hydroxyethyl)thiamine diphosphate + CO2 (R00014, EC 1.2.4.1). Catalysed by pyruvate dehydrogenase E1 component subunit alpha: JL58_05525; pyruvate dehydrogenase E1 component subunit beta: JL58_05530.
2. 2-(alpha-Hydroxyethyl)thiamine diphosphate + Enzyme N6-(lipoyl)lysine <=> [Dihydrolipoyllysine-residue acetyltransferase] S-acetyldihydrolipoyllysine + Thiamin diphosphate (R03270, EC 1.2.4.1). Catalysed by pyruvate dehydrogenase E1 component subunit alpha: JL58_05525; pyruvate dehydrogenase E1 component subunit beta: JL58_05530.
3. [Dihydrolipoyllysine-residue acetyltransferase] S-acetyldihydrolipoyllysine => Acetyl-CoA + Enzyme N6-(dihydrolipoyl)lysine. Acetyl-CoA + Enzyme N6-(dihydrolipoyl)lysine <=> CoA + [Dihydrolipoyllysine-residue acetyltransferase] S-acetyldihydrolipoyllysine (R02569, EC 2.3.1.12). Catalysed by pyruvate dehydrogenase E2 component (dihydrolipoyllysine-residue acetyltransferase): JL58_05535.
  Alternative to steps 1-3: Pyruvate => Acetyl-CoA. Pyruvate + CoA + NAD+ <=> Acetyl-CoA + CO2 + NADH + H+ (R00209, EC 1.2.1.104). Catalysed by pyruvate dehydrogenase E1 component subunit alpha: JL58_05525; pyruvate dehydrogenase E1 component subunit beta: JL58_05530; dihydrolipoyl dehydrogenase: JL58_05540, JL58_07120; pyruvate dehydrogenase E2 component (dihydrolipoyllysine-residue acetyltransferase): JL58_05535. Alternatively: 2 Reduced ferredoxin + Acetyl-CoA + CO2 + 2 H+ <=> 2 Oxidized ferredoxin + Pyruvate + CoA (R01196, EC 1.2.7.1). Catalysed by pyruvate-ferredoxin/flavodoxin oxidoreductase: JL58_04320. Alternatively: Pyruvate + CoA + Oxidized flavodoxin <=> Acetyl-CoA + CO2 + Reduced flavodoxin (R10866, EC 1.2.8.1). Catalysed by pyruvate-ferredoxin/flavodoxin oxidoreductase: JL58_04320.
4. Enzyme N6-(dihydrolipoyl)lysine => Enzyme N6-(lipoyl)lysine. Enzyme N6-(dihydrolipoyl)lysine + NAD+ <=> Enzyme N6-(lipoyl)lysine + NADH + H+ (R07618, EC 1.8.1.4). Catalysed by dihydrolipoyl dehydrogenase: JL58_05540, JL58_07120.

Reaction sequence 6:
1. L-Serine => O-Acetyl-L-serine. L-Serine + Acetyl-CoA <=> O-Acetyl-L-serine + CoA (R00586, EC 2.3.1.30). Catalysed by serine O-acetyltransferase: JL58_01315.
2. O-Acetyl-L-serine + Hydrogen sulfide => L-Cysteine. O-Acetyl-L-serine + Hydrogen sulfide <=> L-Cysteine + Acetate (R00897, EC 2.5.1.47). Catalysed by cysteine synthase: JL58_01170.

Reaction sequence 7:
1. Acetyl-CoA <=> Acetyl phosphate. Acetyl-CoA + Orthophosphate <=> CoA + Acetyl phosphate (R00230, EC 2.3.1.8). Catalysed by phosphate acetyltransferase: eutD (JL58_11180); putative phosphotransacetylase: JL58_06030.
2. Acetyl phosphate <=> Acetate. ATP + Acetate <=> ADP + Acetyl phosphate (R00315, EC 2.7.2.1). Catalysed by acetate kinase: JL58_05960, JL58_08285.

Reaction sequence 8 (genes listed for only part of it):
1. 3-Phospho-D-glycerate => 3-Phosphonooxypyruvate. 3-Phospho-D-glycerate + NAD+ <=> 3-Phosphonooxypyruvate + NADH + H+ (R01513, EC 1.1.1.95). Catalysed by D-3-phosphoglycerate dehydrogenase / 2-oxoglutarate reductase: JL58_00055.
2. 3-Phosphonooxypyruvate => O-Phospho-L-serine. O-Phospho-L-serine + 2-Oxoglutarate <=> 3-Phosphonooxypyruvate + L-Glutamate (R04173, EC 2.6.1.52). Catalysed by phosphoserine aminotransferase: JL58_00060.
3. O-Phospho-L-serine => L-Serine. Reaction R00582. No gene is listed for this step.

Further reactions:
  Acetyl-CoA => Malonyl-CoA. ATP + Acetyl-CoA + HCO3- <=> ADP + Orthophosphate + Malonyl-CoA (R00742, EC 6.4.1.2). Catalysed by acetyl-CoA carboxylase, biotin carboxylase subunit: JL58_07050; acetyl-CoA carboxylase carboxyl transferase subunit alpha: JL58_08235; acetyl-CoA carboxylase carboxyl transferase subunit beta: JL58_08240; acetyl-CoA carboxylase biotin carboxyl carrier protein: JL58_07045.
  Fumarate <=> (S)-Malate. (S)-Malate <=> Fumarate + H2O (R01082, EC 4.2.1.2). Catalysed by fumarate hydratase, class II: JL58_11795.
  Acetoacetyl-CoA <=> Acetyl-CoA. 2 Acetyl-CoA <=> CoA + Acetoacetyl-CoA (R00238, EC 2.3.1.9). Catalysed by acetyl-CoA C-acetyltransferase: JL58_07425.
  D-Erythrose 4-phosphate + Glycerone phosphate => Sedoheptulose 1,7-bisphosphate. Sedoheptulose 1,7-bisphosphate <=> Glycerone phosphate + D-Erythrose 4-phosphate (R01829, EC 4.1.2.13). Catalysed by fructose-bisphosphate aldolase, class II: JL58_01895, JL58_11345, JL58_11350.
  Pyruvate => Oxaloacetate. ATP + Pyruvate + HCO3- <=> ADP + Orthophosphate + Oxaloacetate (R00344, EC 6.4.1.1). Catalysed by pyruvate carboxylase: JL58_05630.
  Hydrogen peroxide => Oxygen. 2 Hydrogen peroxide <=> Oxygen + 2 H2O (R00009, EC 1.11.1.6). Catalysed by catalase: JL58_14625.
  Glycine => L-Serine. 5,10-Methylenetetrahydrofolate + Glycine + H2O <=> Tetrahydrofolate + L-Serine (R00945, EC 2.1.2.1). Catalysed by glycine hydroxymethyltransferase: JL58_13110.
  (S)-Malate <=> Pyruvate. (S)-Malate + NAD+ <=> Pyruvate + CO2 + NADH + H+ (R00214, EC 1.1.1.38). Catalysed by malate dehydrogenase (oxaloacetate-decarboxylating): JL58_10190.
  Acetate => Acetyl-CoA. ATP + Acetate + CoA <=> AMP + Diphosphate + Acetyl-CoA (R00235, EC 6.2.1.1). Catalysed by acetyl-CoA synthetase: JL58_14320.
  Formate + Tetrahydrofolate => 10-Formyltetrahydrofolate. Tetrahydrofolate + Formate + ATP <=> ADP + Orthophosphate + 10-Formyltetrahydrofolate (R00943, EC 6.3.4.3). Catalysed by formate--tetrahydrofolate ligase: JL58_09990.
  10-Formyltetrahydrofolate => 5,10-Methenyltetrahydrofolate. 5,10-Methenyltetrahydrofolate + H2O <=> 10-Formyltetrahydrofolate + H+ (R01655, EC 3.5.4.9). Catalysed by methylenetetrahydrofolate dehydrogenase (NADP+) / methenyltetrahydrofolate cyclohydrolase: JL58_07065.
  5,10-Methenyltetrahydrofolate => 5,10-Methylenetetrahydrofolate. 5,10-Methylenetetrahydrofolate + NADP+ <=> 5,10-Methenyltetrahydrofolate + NADPH (R01220, EC 1.5.1.5). Catalysed by methylenetetrahydrofolate dehydrogenase (NADP+) / methenyltetrahydrofolate cyclohydrolase: JL58_07065.
  3-Oxopropanoate => Acetyl-CoA. 3-Oxopropanoate + CoA + NAD+ <=> Acetyl-CoA + CO2 + NADH + H+ (R00705, EC 1.2.1.18, 1.2.1.27). Catalysed by malonate-semialdehyde dehydrogenase (acetylating) / methylmalonate-semialdehyde dehydrogenase: JL58_01975.
  3-Oxopropanoate => Acetyl-CoA. 3-Oxopropanoate + CoA + NADP+ <=> Acetyl-CoA + CO2 + NADPH + H+ (R00706, EC 1.2.1.18). Catalysed by malonate-semialdehyde dehydrogenase (acetylating) / methylmalonate-semialdehyde dehydrogenase: JL58_01975.
  D-Ribose 5-phosphate <=> 5-Phospho-alpha-D-ribose 1-diphosphate. ATP + D-Ribose 5-phosphate <=> AMP + 5-Phospho-alpha-D-ribose 1-diphosphate (R01049, EC 2.7.6.1). Catalysed by ribose-phosphate pyrophosphokinase: JL58_01050, JL58_02375.
  (Z)-But-2-ene-1,2,3-tricarboxylate <=> (2S,3R)-3-Hydroxybutane-1,2,3-tricarboxylate. (2S,3R)-3-Hydroxybutane-1,2,3-tricarboxylate <=> (Z)-But-2-ene-1,2,3-tricarboxylate + H2O (R04425, EC 4.2.1.99). Catalysed by aconitate hydratase A / 2-methylisocitrate dehydratase: JL58_08605.
  2-Oxoglutarate => Succinyl-CoA. 2-Oxoglutarate + CoA + NAD+ <=> Succinyl-CoA + CO2 + NADH + H+ (R08549, EC 1.2.1.105). Catalysed by dihydrolipoyl dehydrogenase: JL58_05540, JL58_07120.
  alpha-D-Glucose 6-phosphate <=> beta-D-Fructose 6-phosphate (R02740, EC 5.3.1.9). Catalysed by glucose-6-phosphate isomerase: JL58_12230.
  L-Serine => Ammonia + Pyruvate. L-Serine <=> Pyruvate + Ammonia (R00220, EC 4.3.1.17, 4.3.1.19). Catalysed by L-serine dehydratase: JL58_09645, JL58_09650; threonine dehydratase: JL58_10565.
  Ammonia => Carbamoyl phosphate. ATP + Ammonia + HCO3- <=> ADP + Carbamoyl phosphate + H2O (R00150, EC 2.7.2.2). Catalysed by carbamate kinase: JL58_00375.
  Formate => CO2. Formate + NAD+ <=> H+ + CO2 + NADH (R00519, EC 1.17.1.9). Catalysed by formate dehydrogenase major subunit: JL58_13345.
  D-Gluconic acid => 6-Phospho-D-gluconate. ATP + D-Gluconic acid <=> ADP + 6-Phospho-D-gluconate (R01737, EC 2.7.1.12). Catalysed by gluconokinase: JL58_14280.

This pathway is Carbon metabolism - Listeria ivanovii subsp. londoniensis WSLC 30167.
KEGG pathway lia01200
Class: Pathway map

Carbon metabolism is the most basic aspect of life. This map presents an overall view of central carbon metabolism, where the number of carbons is shown for each compound denoted by a circle, excluding a cofactor (CoA, CoM, THF, or THMPT) that is replaced by an asterisk. The map contains carbon utilization pathways of glycolysis (map00010), pentose phosphate pathway (map00030), and citrate cycle (map00020), and six known carbon fixation pathways (map00710 and map00720) as well as some pathways of methane metabolism (map00680). The six carbon fixation pathways are: (1) reductive pentose phosphate cycle (Calvin cycle) in plants and cyanobacteria that perform oxygenic photosynthesis, (2) reductive citrate cycle in photosynthetic green sulfur bacteria and some chemolithoautotrophs, (3) 3-hydroxypropionate bi-cycle in photosynthetic green nonsulfur bacteria, two variants of 4-hydroxybutyrate pathways in Crenarchaeota called (4) hydroxypropionate-hydroxybutyrate cycle and (5) dicarboxylate-hydroxybutyrate cycle, and (6) reductive acetyl-CoA pathway in methanogenic bacteria.

Modules complete in this genome:
  Cysteine biosynthesis, serine => cysteine (M00021)
  Citrate cycle, first carbon oxidation, oxaloacetate => 2-oxoglutarate (M00010)
  Glycolysis, core module involving three-carbon compounds (M00002)
  Pentose phosphate pathway (Pentose phosphate cycle) (M00004)
  PRPP biosynthesis, ribose-5P => PRPP (M00005)
  Pentose phosphate pathway, oxidative phase, glucose-6P => ribulose-5P (M00006)
  Glycolysis (Embden-Meyerhof pathway), glucose => pyruvate (M00001)
  Pentose phosphate pathway, non-oxidative phase, fructose-6P => ribose-5P (M00007)
  Glycine cleavage system (M00621)
  Phosphate acetyltransferase-acetate kinase pathway, acetyl-CoA => acetate (M00579)
  Pyruvate oxidation, pyruvate => acetyl-CoA (M00307)
